One subsystem of B_producta (DriesClose/Validation-PaRMMoSaHN), a genome-scale metabolic model of an organism or community that the file does not name: 20 reactions and 5 genes.

reaction | equation | compartment | EC | gene rule | PMID
Succinyl-CoA:acetyl-CoA C-acyltransferase | CoA + 3-Oxoadipyl-CoA -> Acetyl-CoA + Succinyl-CoA | cytosol | 2.3.1.9, 2.3.1.16 | OCPOBL_18985 | -
acetyl-CoA:propanoyl-CoA 2-C-acetyltransferase | Acetyl-CoA + Propionyl-CoA <-> CoA + 2-Methylacetoacetyl-CoA | cytosol | 2.3.1.9, 2.3.1.16 | OCPOBL_18985 | -
butanoyl-CoA:acetyl-CoA C-butanoyltransferase | Acetyl-CoA + Butyryl-CoA <-> CoA + 3-Oxohexanoyl-CoA | cytosol | 2.3.1.9, 2.3.1.16 | OCPOBL_18985 | -
Octanoyl-CoA:acetyl-CoA C-acyltransferase | Acetyl-CoA + Octanoyl-CoA <-> CoA + 3-Oxodecanoyl-CoA | cytosol | 2.3.1.9, 2.3.1.16 | OCPOBL_18985 | -
myristoyl-CoA:acetylCoA C-myristoyltransferase | Acetyl-CoA + Myristoyl-CoA <-> CoA + 3-Oxopalmitoyl-CoA | cytosol | 2.3.1.9, 2.3.1.16 | OCPOBL_18985 | -
Decanoyl-CoA:acetyl-CoA C-acyltransferase | Acetyl-CoA + Decanoyl-CoA <-> CoA + 3-Oxododecanoyl-CoA | cytosol | 2.3.1.9, 2.3.1.16 | OCPOBL_18985 | -
Hexanoyl-CoA:acetyl-CoA C-acyltransferase | Acetyl-CoA + Hexanoyl-CoA <-> CoA + 3-Oxooctanoyl-CoA | cytosol | 2.3.1.9, 2.3.1.16 | OCPOBL_18985 | -
rxn03796 | CoA + Benzoyl acetyl-CoA <-> H+ + Acetyl-CoA + Benzoyl-CoA | cytosol | 2.3.1.9, 2.3.1.16 | OCPOBL_18985 | -
Acyl-CoA:acetyl-CoA C-acyltransferase | Acetyl-CoA + Acyl-CoA <-> CoA + 3-Oxoacyl-CoA | cytosol | 2.3.1.9, 2.3.1.16 | OCPOBL_18985 | -
Lauroyl-CoA:acetyl-CoA C-acyltransferase | Acetyl-CoA + Lauroyl-CoA <-> CoA + 3-Oxotetradecanoyl-CoA | cytosol | 2.3.1.9, 2.3.1.16 | OCPOBL_18985 | -
rxn07681 | Acetyl-CoA + OPC6-CoA <-> CoA + 3-Oxo-OPC8-CoA | cytosol | 2.3.1.9, 2.3.1.16 | OCPOBL_18985 | -
rxn07685 | Acetyl-CoA + OPC4-CoA <-> CoA + 3-Oxo-OPC6-CoA | cytosol | 2.3.1.9, 2.3.1.16 | OCPOBL_18985 | -
rxn07689 | Acetyl-CoA + (+)-7-Isojasmonic acid CoA <-> CoA + 3-Oxo-OPC4-CoA | cytosol | 2.3.1.9, 2.3.1.16 | OCPOBL_18985 | -
rxn07727 | Acetyl-CoA + (4Z,7Z,10Z,13Z,16Z,19Z)-Docosahexaenoyl-CoA <-> CoA + (6Z,9Z,12Z,15Z,18Z,21Z)-3-Oxotetracosahexa-6,9,12,15,18,21-enoyl-CoA | cytosol | 2.3.1.9, 2.3.1.16 | OCPOBL_18985 | -
rxn07743 | Acetyl-CoA + (4Z,7Z,10Z,13Z,16Z)-Docosapentaenoyl-CoA <-> CoA + (6Z,9Z,12Z,15Z,18Z)-3-Oxotetracosapenta-6,9,12,15,18-enoyl-CoA | cytosol | 2.3.1.9, 2.3.1.16 | OCPOBL_18985 | -
7-methyl-3-oxo-6-octenoyl-CoA:acetyl-CoA C-acyltransferase | CoA + 7-Methyl-3-oxo-6-octenoyl-CoA <-> Acetyl-CoA + 5-Methylhex-4-enoyl-CoA | cytosol | 2.3.1.9, 2.3.1.16 | OCPOBL_18985 | -
3-methylcrotonyl-CoA:acetyl-CoA C-acyltransferase | CoA + 5-Methyl-3-oxo-4-hexenoyl-CoA <-> H+ + Acetyl-CoA + Dimethylacryloyl-CoA | cytosol | 2.3.1.9, 2.3.1.16 | OCPOBL_18985 | -
8-[(1R,2R)-3-oxo-2-{(Z)-pent-2-enyl}cyclopentyl]octanoate:NADP+ 4-oxidoreductase | NADP + OPC-8:0 <-> H+ + NADPH + 12-OPDA | cytosol | 1.3.1.42 | OCPOBL_02050 or OCPOBL_15855 or OCPOBL_18790 or OCPOBL_25325 | -
acetyl-CoA C-acyltransferase, putative / 3-ketoacyl-CoA thiolase, putative | CoA + 3alpha,7alpha-Dihydroxy-5beta-24-oxocholestanoyl-CoA -> Propionyl-CoA + Chenodeoxyglycocholoyl-CoA | cytosol | 2.3.1.9, 2.3.1.16 | OCPOBL_18985 | -
3-ketoacyl-CoA thiolase | CoA + 3-Oxostearoyl-CoA -> H+ + Acetyl-CoA + Palmitoyl-CoA | cytosol | 2.3.1.9, 2.3.1.16 | OCPOBL_18985 | -

Genes: OCPOBL_18985, OCPOBL_02050, OCPOBL_15855, OCPOBL_18790, OCPOBL_25325

Subsystem: jasmonic acid biosynthesis